Path2Models BMID000000141557: Porphyrin and chlorophyll metabolism
Organism: Coraliomargarita akajimensis (strain DSM 45221 / IAM 15411 / JCM 23193 / KCTC 12865)
30 reactions and 41 genes.
The model assigns no subsystems; reactions are grouped by the KEGG pathway of their KEGG reaction, so a group may be only a fragment of its pathway. Arrows are two-way because the pipeline did not curate directions.

reaction | equation | compartment | EC | gene rule | PMID
MNXR55622_i: protoheme IX farnesyltransferase | H2O + heme b + Farnesyl diphosphate <=> diphosphate(3-) + ferroheme o | intracellular | 2.5.1.- | Caka_0658 or MetaCyc_GI4D_660_MONOMER | -
MNXR2936_i: R07412 | ferroheme o <=> heme a | intracellular | - | Caka_0659 | -
MNXR48752_i: L-glutamate:tRNA(Glu) ligase (AMP-forming) | ATP + L-glutamate + tRNA(Glu) <=> diphosphate(3-) + AMP + L-glutamyl-tRNA(Glu) | intracellular | 6.1.1.17, 6.1.1.24 | Caka_0703 or Caka_2225 or MetaCyc_GI4D_707_MONOMER or MetaCyc_GI4D_2266_MONOMER | -
MNXR48203_i: L-glutamate-semialdehyde: NADP+ oxidoreductase(L-glutamyl-tRNA(Glu)-forming) | H(+) + NADPH + L-glutamyl-tRNA(Glu) <=> (S)-4-amino-5-oxopentanoic acid zwitterion + NADP(+) + tRNA(Glu) | intracellular | 1.2.1.70 | Caka_2415 or MetaCyc_GI4D_2457_MONOMER | -
MNXR2422_i: (S)-4-Amino-5-oxopentanoate 4,5-aminomutase | 5-aminolevulinate <=> (S)-4-amino-5-oxopentanoic acid zwitterion | intracellular | 5.4.3.8 | Caka_2914 or MetaCyc_GI4D_2970_MONOMER | -
MNXR51738_i: magnesium-protoporphyrin-IX 13-monomethyl ester,NADPH:oxygen oxidoreductase (hydroxylating) | H2O + NADP(+) + 131-hydroxy-magnesium-protoporphyrin IX 13-monomethyl ester <=> H(+) + dioxygen + NADPH + magnesium-protoporphyrin IX 13-monomethyl ester | intracellular | 1.14.13.81 | - | -
MNXR51131_i: S-adenosyl-L-methionine:magnesium-protoporphyrin-IX O-methyltransferase | S-adenosyl-L-homocysteine + magnesium-protoporphyrin IX 13-monomethyl ester <=> S-adenosyl-L-methionine + Mg-protoporphyrin | intracellular | 2.1.1.11 | - | -
MNXR1273_i: coproporphyrinogen-III:S-adenosyl-L-methionine oxidoreductase(decarboxylating) | 2 CO(2) + 2 5'-deoxyadenosine + protoporphyrinogen(2-) + 2 L-methionine zwitterion <=> 2 S-adenosyl-L-methionine + coproporphyrinogen III(4-) | intracellular | 1.3.99.22 | Caka_1202 or Caka_2769 or Caka_0262 or MetaCyc_GI4D_1215_MONOMER or MetaCyc_GI4D_2821_MONOMER | -
MNXR32574_i: S-adenosyl-L-methionine:uroporphyrin-III C-methyltransferase | H(+) + 2 S-adenosyl-L-homocysteine + dihydrosirohydrochlorin <=> 2 S-adenosyl-L-methionine + uroporphyrinogen III(8-) | intracellular | 2.1.1.107 | Caka_1139 | -
MNXR5288_i: Uroporphyrinogen-III carboxy-lyase | 4 H(+) + uroporphyrinogen III(8-) <=> 4 CO(2) + coproporphyrinogen III(4-) | intracellular | 4.1.1.37 | Caka_0261 or Caka_0351 or Caka_0353 or MetaCyc_GI4D_354_MONOMER or MetaCyc_GI4D_262_MONOMER | -
MNXR1272_i: Coproporphyrinogen:oxygen oxidoreductase(decarboxylating) | 2 H(+) + dioxygen + coproporphyrinogen III(4-) <=> 2 CO(2) + 2 H2O + protoporphyrinogen(2-) | intracellular | 1.3.3.3 | Caka_0262 or Caka_1202 or Caka_2769 or MetaCyc_GI4D_263_MONOMER | -
MNXR5289_i: Uroporphyrinogen I carboxy-lyase | 4 H(+) + uroporphyrinogen I <=> 4 CO(2) + coproporphyrinogen I | intracellular | 4.1.1.37 | Caka_0261 or Caka_0351 or Caka_0353 or MetaCyc_GI4D_354_MONOMER or MetaCyc_GI4D_262_MONOMER | -
MNXR56673_i: protoporphyrinogen-IX:oxygen oxidoreductase | 3 hydrogen peroxide + Protoporphyrin <=> protoporphyrinogen(2-) + 3 dioxygen | intracellular | 1.3.3.4 | Caka_0260 or MetaCyc_GI4D_261_MONOMER | -
MNXR2250_i: Fe(II):oxygen oxidoreductase | 4 H(+) + 4 Fe(2+) + dioxygen <=> 4 Fe(3+) + 2 H2O | intracellular | 1.16.3.1 | Caka_2833 | -
MNXR37660_i: magnesium-protoporphyrin-IX 13-monomethyl ester,NADPH:oxygen oxidoreductase (hydroxylating) | 2 H2O + NADP(+) + 131-oxo-magnesium-protoporphyrin IX 13-monomethyl ester <=> H(+) + dioxygen + NADPH + 131-hydroxy-magnesium-protoporphyrin IX 13-monomethyl ester | intracellular | 1.14.13.81 | - | -
MNXR37661_i: magnesium-protoporphyrin-IX 13-monomethyl ester,NADPH:oxygen oxidoreductase (hydroxylating) | 2 H2O + NADP(+) + divinyl protochlorophyllide a <=> H(+) + dioxygen + NADPH + 131-oxo-magnesium-protoporphyrin IX 13-monomethyl ester | intracellular | 1.14.13.81 | - | -
MNXR61165_i: protoporphyrinogen IX:menaquinone oxidoreductase | Protoporphyrin + 3 Menaquinol <=> protoporphyrinogen(2-) + 3 Menaquinone | intracellular | 1.3.5.3 | Caka_0260 | -
MNXR5287_i: Hydroxymethylbilane hydro-lyase(cyclizing) | H2O + uroporphyrinogen III(8-) <=> preuroporphyrinogen(8-) | intracellular | 4.2.1.75 | Caka_1139 | -
MNXR2980_i: porphobilinogen:(4-[2-carboxyethyl]-3-[carboxymethyl]pyrrol-2-yl)methyltransferase (hydrolysing) | H2O + 4 porphobilinogen(1-) <=> 4 NH4(+) + preuroporphyrinogen(8-) | intracellular | 2.5.1.61, 4.2.1.24, 4.3.1.8 | Caka_1138 | -
MNXR55730_i: Magnesium-protoporphyrin IX chelatase | H2O + ATP + Mg(2+) + Protoporphyrin <=> 3 H(+) + ADP + phosphate + Mg-protoporphyrin | intracellular | 6.6.1.1 | MetaCyc_GI4D_1479_MONOMER | -
MNXR38018_i: Chlorophyllide-a:NADP+ 7,8-oxidoreductase | H(+) + NADPH + monovinyl protochlorophyllide a <=> NADP(+) + chlorophyllide a | intracellular | 1.3.1.33 | MetaCyc_GI4D_2260_MONOMER | -
MNXR60060_i: ATP-dependent ferredoxin:protochlorophyllide-a 7,8-oxidoreductase | reduced ferredoxin + 2 ATP + chlorophyllide a <=> oxidized ferredoxin + 2 ADP + 2 phosphate + monovinyl protochlorophyllide a | intracellular | 1.3.7.7 | - | -
MNXR38021_i: chlorophyllide-a:NADP+ oxidoreductase | H(+) + NADPH + divinyl protochlorophyllide a <=> NADP(+) + monovinyl protochlorophyllide a | intracellular | 1.3.1.33, 1.3.1.75 | - | -
MNXR55401_i: protoheme ferro-lyase (protoporphyrin-forming) | 2 H(+) + heme b <=> Fe(2+) + Protoporphyrin | intracellular | 4.99.1.1 | Caka_2417 or MetaCyc_GI4D_2459_MONOMER | -
MNXR4380_i: 5-aminolevulinate hydro-lyase (adding 5-aminolevulinate and cyclizing; porphobilinogen-forming) | H(+) + 2 H2O + porphobilinogen(1-) <=> 2 5-aminolevulinate | intracellular | 4.2.1.24 | Caka_1540 or MetaCyc_GI4D_1571_MONOMER | -
MNXR39725_i: ATP:cob(I)alamin Co-beta-adenosyltransferase | H(+) + ATP + cob(I)alamin <=> triphosphate(4-) + adenosylcobalamin | intracellular | 2.5.1.17 | MetaCyc_GI4D_810_MONOMER | -
MNXR1053_i: ATP:cobinamide Cobeta-adenosyltransferase | H(+) + cob(I)inamide + ATP <=> triphosphate(4-) + adenosylcobinamide | intracellular | 2.5.1.17 | MetaCyc_GI4D_810_MONOMER | -
MNXR36169_i: R05224 | 2 H2O + 2 ATP + 2 L-glutamine zwitterion + hydrogenobyrinate <=> 2 H(+) + 2 ADP + 2 L-glutamate + 2 phosphate + hydrogenobyrinate a,c-diamide | intracellular | 6.3.5.9 | Caka_2428 or MetaCyc_GI4D_1065_MONOMER or MetaCyc_GI4D_1525_MONOMER or MetaCyc_GI4D_2470_MONOMER or MetaCyc_GI4D_2702_MONOMER | -
MNXR36227_i: cobyrinate:L-glutamine amido-ligase (ADP-forming) | 2 H(+) + 2 ADP + 2 L-glutamate + 2 phosphate + cob(II)yrinic acid a,c diamide(4-) <=> cob(II)yrinate(6-) + 2 H2O + 2 ATP + 2 L-glutamine zwitterion | intracellular | 6.3.5.11 | Caka_2428 | -
MNXR36170_i: R05225 | 4 H(+) + 4 ADP + adenosylcobyrate + 4 L-glutamate + 4 phosphate <=> adenosylcob(III)yrinate a,c-diamide + 4 H2O + 4 ATP + 4 L-glutamine zwitterion | intracellular | 6.3.5.10 | Caka_2023 or MetaCyc_GI4D_2063_MONOMER | -

Genes: Caka_1202, Caka_2769, Caka_0262, MetaCyc_GI4D_1215_MONOMER, MetaCyc_GI4D_2821_MONOMER, MetaCyc_GI4D_263_MONOMER, Caka_0658, MetaCyc_GI4D_660_MONOMER, Caka_2417, MetaCyc_GI4D_2459_MONOMER, Caka_2833, Caka_0260, MetaCyc_GI4D_261_MONOMER, Caka_0261, Caka_0351, Caka_0353, MetaCyc_GI4D_354_MONOMER, MetaCyc_GI4D_262_MONOMER, Caka_1139, Caka_1138, Caka_1540, MetaCyc_GI4D_1571_MONOMER, Caka_2914, MetaCyc_GI4D_2970_MONOMER, Caka_2415, MetaCyc_GI4D_2457_MONOMER, Caka_0703, Caka_2225, MetaCyc_GI4D_707_MONOMER, MetaCyc_GI4D_2266_MONOMER, Caka_2428, MetaCyc_GI4D_1065_MONOMER, MetaCyc_GI4D_1525_MONOMER, MetaCyc_GI4D_2470_MONOMER, MetaCyc_GI4D_2702_MONOMER, Caka_2023, MetaCyc_GI4D_2063_MONOMER, Caka_0659, MetaCyc_GI4D_1479_MONOMER, MetaCyc_GI4D_810_MONOMER, MetaCyc_GI4D_2260_MONOMER